Microbial metabolism in diverse environments - Pedobacter sp. KBS0701 (part 1 of 2)
KEGG pathway pek01120
Organism: Pedobacter sp. KBS0701 (Prokaryotes > Bacteria > Bacteroidota > Pedobacter)
The steps and any description are KEGG's general ones. This genome's genes are matched to them by orthology.
Class: Pathway map

## Pentose phosphate pathway (Pentose phosphate cycle) (module M00004, complete in this genome)
1) beta-D-Glucose 6-phosphate <=> D-Glucono-1,5-lactone 6-phosphate. beta-D-Glucose 6-phosphate + NADP+ <=> D-Glucono-1,5-lactone 6-phosphate + NADPH + H+ (R02736, EC 1.1.1.363, 1.1.1.49). Catalysed by glucose-6-phosphate 1-dehydrogenase: zwf (FFJ24_008915). Alternatively: beta-D-Glucose 6-phosphate + NAD+ <=> D-Glucono-1,5-lactone 6-phosphate + NADH + H+ (R10907, EC 1.1.1.363). Catalysed by glucose-6-phosphate 1-dehydrogenase: zwf.
2) D-Glucono-1,5-lactone 6-phosphate <=> 6-Phospho-D-gluconate. D-Glucono-1,5-lactone 6-phosphate + H2O <=> 6-Phospho-D-gluconate (R02035, EC 3.1.1.31). Catalysed by 6-phosphogluconolactonase: pgl (FFJ24_008910); 6-phosphogluconolactonase: FFJ24_025525.
3) 6-Phospho-D-gluconate <=> D-Ribulose 5-phosphate. 6-Phospho-D-gluconate + NADP+ <=> D-Ribulose 5-phosphate + CO2 + NADPH + H+ (R01528, EC 1.1.1.44). Catalysed by 6-phosphogluconate dehydrogenase: gndA (FFJ24_008920). Alternatively: 6-Phospho-D-gluconate + NAD+ <=> D-Ribulose 5-phosphate + CO2 + NADH + H+ (R10221, EC 1.1.1.343). Catalysed by 6-phosphogluconate dehydrogenase: gndA.
4) D-Ribulose 5-phosphate <=> D-Xylulose 5-phosphate (R01529, EC 5.1.3.1). Catalysed by ribulose-phosphate 3-epimerase: FFJ24_011390.
5) From the product of step 3: D-Ribulose 5-phosphate <=> D-Ribose 5-phosphate. D-Ribose 5-phosphate <=> D-Ribulose 5-phosphate (R01056, EC 5.3.1.6). Catalysed by ribose 5-phosphate isomerase A: rpiA (FFJ24_016960); ribose 5-phosphate isomerase B: rpiB (FFJ24_018835).
6) D-Ribose 5-phosphate + D-Xylulose 5-phosphate <=> Sedoheptulose 7-phosphate + D-Glyceraldehyde 3-phosphate. Sedoheptulose 7-phosphate + D-Glyceraldehyde 3-phosphate <=> D-Ribose 5-phosphate + D-Xylulose 5-phosphate (R01641, EC 2.2.1.1). Catalysed by transketolase: FFJ24_015555, FFJ24_015560.
7) Sedoheptulose 7-phosphate + D-Glyceraldehyde 3-phosphate <=> D-Erythrose 4-phosphate + D-Fructose 6-phosphate (R08575, EC 2.2.1.2). Catalysed by transaldolase: fsa (FFJ24_008630).
8) D-Erythrose 4-phosphate + D-Xylulose 5-phosphate <=> D-Fructose 6-phosphate + D-Glyceraldehyde 3-phosphate. D-Fructose 6-phosphate + D-Glyceraldehyde 3-phosphate <=> D-Erythrose 4-phosphate + D-Xylulose 5-phosphate (R01067, EC 2.2.1.1). Catalysed by transketolase: FFJ24_015555, FFJ24_015560.
9) D-Fructose 6-phosphate <=> alpha-D-Glucose 6-phosphate. alpha-D-Glucose 6-phosphate <=> D-Fructose 6-phosphate (R13199, EC 5.3.1.9). Catalysed by glucose-6-phosphate isomerase: FFJ24_018470.
10) alpha-D-Glucose 6-phosphate <=> beta-D-Glucose 6-phosphate (R02739, EC 5.3.1.9). Catalysed by glucose-6-phosphate isomerase: FFJ24_018470.

## Galacturonate degradation, bacteria, galacturonate => pyruvate + glyceraldehyde-3P (module M00631, complete in this genome)
1) D-Galacturonate <=> D-Tagaturonate (R01983, EC 5.3.1.12). Catalysed by glucuronate isomerase: uxaC (FFJ24_020530).
2) D-Tagaturonate <=> D-Altronate. D-Altronate + NAD+ <=> D-Tagaturonate + NADH + H+ (R02555, EC 1.1.1.58). Catalysed by tagaturonate reductase: FFJ24_020540.
3) D-Altronate <=> 2-Dehydro-3-deoxy-D-gluconate. D-Altronate <=> 2-Dehydro-3-deoxy-D-gluconate + H2O (R01540, EC 4.2.1.7). Catalysed by altronate hydrolase: FFJ24_004980, FFJ24_020535.
4) 2-Dehydro-3-deoxy-D-gluconate <=> 2-Dehydro-3-deoxy-6-phospho-D-gluconate. ATP + 2-Dehydro-3-deoxy-D-gluconate <=> ADP + 2-Dehydro-3-deoxy-6-phospho-D-gluconate (R01541, EC 2.7.1.45). Catalysed by 2-dehydro-3-deoxygluconokinase: FFJ24_020525.
5) 2-Dehydro-3-deoxy-6-phospho-D-gluconate <=> Pyruvate + D-Glyceraldehyde 3-phosphate. 2-Dehydro-3-deoxy-6-phospho-D-gluconate <=> D-Glyceraldehyde 3-phosphate + Pyruvate (R05605, EC 4.1.2.14). Catalysed by 2-dehydro-3-deoxyphosphogluconate aldolase / (4S)-4-hydroxy-2-oxoglutarate aldolase: FFJ24_020520.

## Phosphate acetyltransferase-acetate kinase pathway, acetyl-CoA => acetate (module M00579, complete in this genome)
1) Acetyl-CoA <=> Acetyl phosphate. Acetyl-CoA + Orthophosphate <=> CoA + Acetyl phosphate (R00230, EC 2.3.1.8). Catalysed by phosphate acetyltransferase: FFJ24_009365.
2) Acetyl phosphate <=> Acetate. ATP + Acetate <=> ADP + Acetyl phosphate (R00315, EC 2.7.2.1). Catalysed by acetate kinase: FFJ24_009360.

## CAM (Crassulacean acid metabolism), dark (module M00168, complete in this genome)
1) Phosphoenolpyruvate + CO2 <=> Oxaloacetate. Orthophosphate + Oxaloacetate <=> H2O + Phosphoenolpyruvate + CO2 (R00345, EC 4.1.1.31). Catalysed by phosphoenolpyruvate carboxylase: FFJ24_022070.
2) Oxaloacetate <=> (S)-Malate. (S)-Malate + NAD+ <=> Oxaloacetate + NADH + H+ (R00342, EC 1.1.1.37). Catalysed by malate dehydrogenase: FFJ24_002620.

## Reductive pentose phosphate cycle (Calvin cycle) (module M00165, partly present)
1) CO2 + D-Ribulose 1,5-bisphosphate <=> 3-Phospho-D-glycerate. Reaction R00024. No gene is listed for this step.
2) 3-Phospho-D-glycerate <=> 3-Phospho-D-glyceroyl phosphate. ATP + 3-Phospho-D-glycerate <=> ADP + 3-Phospho-D-glyceroyl phosphate (R01512, EC 2.7.2.3). Catalysed by phosphoglycerate kinase: pgk (FFJ24_001510).
3) 3-Phospho-D-glyceroyl phosphate <=> D-Glyceraldehyde 3-phosphate. D-Glyceraldehyde 3-phosphate + Orthophosphate + NAD+ <=> 3-Phospho-D-glyceroyl phosphate + NADH + H+ (R01061, EC 1.2.1.12). Catalysed by glyceraldehyde 3-phosphate dehydrogenase (phosphorylating): gap (FFJ24_001495), gap (FFJ24_001795).
4) D-Glyceraldehyde 3-phosphate <=> Glycerone phosphate (R01015, EC 5.3.1.1). Catalysed by triosephosphate isomerase (TIM): FFJ24_011770.
5) D-Glyceraldehyde 3-phosphate + Glycerone phosphate <=> D-Fructose 1,6-bisphosphate. D-Fructose 1,6-bisphosphate <=> Glycerone phosphate + D-Glyceraldehyde 3-phosphate (R01068, EC 4.1.2.13). Catalysed by fructose-bisphosphate aldolase, class II: fbaA (FFJ24_013635).
6) D-Fructose 1,6-bisphosphate <=> D-Fructose 6-phosphate. D-Fructose 1,6-bisphosphate + H2O <=> D-Fructose 6-phosphate + Orthophosphate (R00762, EC 3.1.3.11). Catalysed by fructose-1,6-bisphosphatase I: FFJ24_005530.
7) D-Fructose 6-phosphate + D-Glyceraldehyde 3-phosphate <=> D-Erythrose 4-phosphate + D-Xylulose 5-phosphate. Reaction R01067 (FFJ24_015555, FFJ24_015560), as in step 8 of module M00004.
8) D-Erythrose 4-phosphate + Glycerone phosphate <=> Sedoheptulose 1,7-bisphosphate. Sedoheptulose 1,7-bisphosphate <=> Glycerone phosphate + D-Erythrose 4-phosphate (R01829, EC 4.1.2.13). Catalysed by fructose-bisphosphate aldolase, class II: fbaA.
9) From the product of step 7: D-Erythrose 4-phosphate + D-Fructose 6-phosphate <=> Sedoheptulose 7-phosphate + D-Glyceraldehyde 3-phosphate. Reaction R08575 (fsa), as in step 7 of module M00004.
10) From the product of step 8: Sedoheptulose 1,7-bisphosphate <=> Sedoheptulose 7-phosphate. Reaction R01845. No gene is listed for this step.
11) Sedoheptulose 7-phosphate + D-Glyceraldehyde 3-phosphate <=> D-Ribose 5-phosphate + D-Xylulose 5-phosphate. Reaction R01641 (FFJ24_015555, FFJ24_015560), as in step 6 of module M00004.
12) D-Ribose 5-phosphate <=> D-Ribulose 5-phosphate. Reaction R01056 (rpiA, rpiB), as in step 5 of module M00004.
13) From the product of step 11: D-Xylulose 5-phosphate <=> D-Ribulose 5-phosphate. Reaction R01529 (FFJ24_011390), as in step 4 of module M00004.
14) D-Ribulose 5-phosphate <=> D-Ribulose 1,5-bisphosphate. Reaction R01523. No gene is listed for this step.

## Reductive citrate cycle (Arnon-Buchanan cycle) (module M00173, partly present)
1) Acetyl-CoA <=> Pyruvate. Reaction R01196 or R10866. No gene is listed for this step.
2) Pyruvate <=> Phosphoenolpyruvate. Reaction R00199 or R00206. No gene is listed for this step.
3) Phosphoenolpyruvate <=> Oxaloacetate. Reaction R00345 (FFJ24_022070), as in step 1 of module M00168.
4) Oxaloacetate <=> (S)-Malate. Reaction R00342 (FFJ24_002620), as in step 2 of module M00168.
5) (S)-Malate <=> Fumarate. (S)-Malate <=> Fumarate + H2O (R01082, EC 4.2.1.2). Catalysed by fumarate hydratase, class II: fumC (FFJ24_004670), fumC (FFJ24_024440).
6) Fumarate <=> Succinate. Quinone + Succinate <=> Hydroquinone + Fumarate (R02164, EC 1.3.5.1). Catalysed by succinate dehydrogenase flavoprotein subunit: FFJ24_004695, FFJ24_023705; succinate dehydrogenase iron-sulfur subunit: FFJ24_004700, FFJ24_023710; succinate dehydrogenase cytochrome b subunit: FFJ24_004690, FFJ24_023700.
7) Succinate <=> Succinyl-CoA. ATP + Succinate + CoA <=> ADP + Orthophosphate + Succinyl-CoA (R00405, EC 6.2.1.5). Catalysed by succinyl-CoA synthetase alpha subunit: sucD (FFJ24_015980); succinyl-CoA synthetase beta subunit: sucC (FFJ24_004230).
8) Succinyl-CoA <=> 2-Oxoglutarate. Reaction R01197. No gene is listed for this step.
9) 2-Oxoglutarate <=> Isocitrate. Isocitrate + NADP+ <=> 2-Oxoglutarate + CO2 + NADPH + H+ (R00267, EC 1.1.1.42). Catalysed by isocitrate dehydrogenase: FFJ24_001960.
10) Isocitrate <=> cis-Aconitate. Isocitrate <=> cis-Aconitate + H2O (R01900, EC 4.2.1.3). Catalysed by aconitate hydratase: FFJ24_017150; aconitate hydratase 2 / 2-methylisocitrate dehydratase: FFJ24_017145.
11) cis-Aconitate <=> Citrate. Citrate <=> cis-Aconitate + H2O (R01325, EC 4.2.1.3). Catalysed by aconitate hydratase: FFJ24_017150; aconitate hydratase 2 / 2-methylisocitrate dehydratase: FFJ24_017145.
12) Citrate <=> (3S)-Citryl-CoA. Reaction R01322. No gene is listed for this step.
13) (3S)-Citryl-CoA <=> Oxaloacetate + Acetyl-CoA. Reaction R00354. No gene is listed for this step.

## Methylcitrate cycle (module M00982, partly present)
1) Oxaloacetate + Propanoyl-CoA <=> 2-Methylcitrate. Reaction R00931. No gene is listed for this step.
2) 2-Methylcitrate <=> 2-Methyl-trans-aconitate. Reaction R11263. No gene is listed for this step.
3) 2-Methyl-trans-aconitate <=> (Z)-But-2-ene-1,2,3-tricarboxylate. Reaction R11264. No gene is listed for this step.
4) (Z)-But-2-ene-1,2,3-tricarboxylate <=> (2S,3R)-3-Hydroxybutane-1,2,3-tricarboxylate. (2S,3R)-3-Hydroxybutane-1,2,3-tricarboxylate <=> (Z)-But-2-ene-1,2,3-tricarboxylate + H2O (R04425, EC 4.2.1.99). Catalysed by aconitate hydratase 2 / 2-methylisocitrate dehydratase: FFJ24_017145; aconitate hydratase A / 2-methylisocitrate dehydratase: FFJ24_017150.
5) (2S,3R)-3-Hydroxybutane-1,2,3-tricarboxylate <=> Succinate. Reaction R00409. No gene is listed for this step.
6) Succinate <=> Fumarate. Reaction R02164 (FFJ24_004695, FFJ24_023705, FFJ24_004700, FFJ24_023710, FFJ24_004690, FFJ24_023700), as in step 6 of module M00173.
7) Fumarate <=> (S)-Malate. Reaction R01082 (fumC), as in step 5 of module M00173.
8) (S)-Malate <=> Oxaloacetate. Reaction R00342 (FFJ24_002620), as in step 2 of module M00168. Alternatively: (S)-Malate + Quinone <=> Oxaloacetate + Hydroquinone (R00361, EC 1.1.5.4). Catalysed by malate dehydrogenase (quinone): FFJ24_017730.

## Coenzyme M biosynthesis (module M00358, partly present)
1) Phosphoenolpyruvate <=> (2R)-O-Phospho-3-sulfolactate. (2R)-O-Phospho-3-sulfolactate <=> Sulfite + Phosphoenolpyruvate (R07476, EC 4.4.1.19). Catalysed by phosphosulfolactate synthase: FFJ24_020435.
2) (2R)-O-Phospho-3-sulfolactate <=> (2R)-3-Sulfolactate. (2R)-O-Phospho-3-sulfolactate + H2O <=> (2R)-3-Sulfolactate + Orthophosphate (R05789, EC 3.1.3.71). Catalysed by 2-phosphosulfolactate phosphatase: FFJ24_024545.
3) (2R)-3-Sulfolactate <=> 3-Sulfopyruvate. (2R)-3-Sulfolactate + NAD+ <=> 3-Sulfopyruvate + NADH + H+ (R07136, EC 1.1.1.37). Catalysed by malate dehydrogenase: FFJ24_002620.
4) 3-Sulfopyruvate <=> Sulfoacetaldehyde. Reaction R05774. No gene is listed for this step.
5) Sulfoacetaldehyde <=> Coenzyme M. Reaction R09153. No gene is listed for this step.

## Assimilatory sulfate reduction, sulfate => H2S (module M00176, partly present)
1) Sulfate <=> Adenylyl sulfate. ATP + Sulfate <=> Diphosphate + Adenylyl sulfate (R00529, EC 2.7.7.4). Catalysed by sulfate adenylyltransferase subunit 1: FFJ24_004020; sulfate adenylyltransferase subunit 2: cysD (FFJ24_004015).
2) Adenylyl sulfate <=> 3'-Phosphoadenylyl sulfate. Reaction R00509. No gene is listed for this step.
3) 3'-Phosphoadenylyl sulfate <=> Sulfite. Thioredoxin + 3'-Phosphoadenylyl sulfate <=> Thioredoxin disulfide + Sulfite + Adenosine 3',5'-bisphosphate (R02021, EC 1.8.4.8). Catalysed by phosphoadenosine phosphosulfate reductase: FFJ24_004010.
4) Sulfite <=> Hydrogen sulfide. Hydrogen sulfide + 6 Oxidized ferredoxin + 3 H2O <=> Sulfite + 6 Reduced ferredoxin + 6 H+ (R00859, EC 1.8.7.1). Catalysed by sulfite reductase (ferredoxin): FFJ24_003995.

## Assimilatory nitrate reduction, nitrate => ammonia (module M00531, partly present)
1) Nitrate <=> Nitrite. Nitrite + H2O + 2 Oxidized ferredoxin <=> Nitrate + 2 Reduced ferredoxin (R00791, EC 1.7.7.2). Catalysed by ferredoxin-nitrate reductase: FFJ24_009410.
2) Nitrite <=> Ammonia. Ammonia + 3 NAD+ + 2 H2O <=> Nitrite + 3 NADH + 3 H+ (R00787, EC 1.7.1.15). Catalysed by nitrite reductase (NADH) large subunit: nirB (FFJ24_009430); nitrite reductase (NADH) small subunit: nirD (FFJ24_009425).

## Further reactions
- Acetyl-CoA <=> Malonyl-CoA. ATP + Acetyl-CoA + HCO3- <=> ADP + Orthophosphate + Malonyl-CoA (R00742, EC 6.4.1.2). Catalysed by acetyl-CoA carboxylase, biotin carboxylase subunit: accC (FFJ24_001825), accC (FFJ24_018815); acetyl-CoA carboxylase carboxyl transferase subunit alpha: FFJ24_025270; acetyl-CoA carboxylase carboxyl transferase subunit beta: FFJ24_013640; acetyl-CoA carboxylase biotin carboxyl carrier protein: accB (FFJ24_018810).
- Propanoyl-CoA <=> (S)-Methylmalonyl-CoA. ATP + Propanoyl-CoA + HCO3- <=> ADP + Orthophosphate + (S)-Methylmalonyl-CoA (R01859, EC 6.4.1.3). Catalysed by propionyl-CoA carboxylase beta subunit: FFJ24_017285.
- (S)-Methylmalonyl-CoA <=> (R)-Methylmalonyl-CoA. (R)-Methylmalonyl-CoA <=> (S)-Methylmalonyl-CoA (R02765, EC 5.1.99.1). Catalysed by methylmalonyl-CoA/ethylmalonyl-CoA epimerase: mce (FFJ24_011795).
- (R)-Methylmalonyl-CoA <=> Succinyl-CoA (R00833, EC 5.4.99.2). Catalysed by methylmalonyl-CoA mutase, N-terminal domain: FFJ24_025895; methylmalonyl-CoA mutase, C-terminal domain: FFJ24_023170.
- (S)-3-Hydroxybutanoyl-CoA <=> Acetoacetyl-CoA. (S)-3-Hydroxybutanoyl-CoA + NAD+ <=> Acetoacetyl-CoA + NADH + H+ (R01975, EC 1.1.1.35). Catalysed by 3-hydroxyacyl-CoA dehydrogenase: FFJ24_018135.
- Acetoacetyl-CoA <=> Acetyl-CoA. 2 Acetyl-CoA <=> CoA + Acetoacetyl-CoA (R00238, EC 2.3.1.16, 2.3.1.9). Catalysed by acetyl-CoA C-acetyltransferase: FFJ24_012200; acetyl-CoA acyltransferase: FFJ24_018130.
- (2S)-Ethylmalonyl-CoA <=> (2R)-Ethylmalonyl-CoA (R09979, EC 5.1.99.1). Catalysed by methylmalonyl-CoA/ethylmalonyl-CoA epimerase: mce.
- Oxaloacetate + Acetyl-CoA <=> Citrate. Citrate + CoA <=> Acetyl-CoA + H2O + Oxaloacetate (R00351, EC 2.3.3.1). Catalysed by citrate synthase: FFJ24_008780.
- Isocitrate <=> Oxalosuccinate. Isocitrate + NADP+ <=> Oxalosuccinate + NADPH + H+ (R01899, EC 1.1.1.42). Catalysed by isocitrate dehydrogenase: FFJ24_001960.
- Oxalosuccinate <=> 2-Oxoglutarate. Oxalosuccinate <=> 2-Oxoglutarate + CO2 (R00268, EC 1.1.1.42). Catalysed by isocitrate dehydrogenase: FFJ24_001960.
- 2-Oxoglutarate <=> L-Glutamate. L-Glutamate + NADP+ + H2O <=> 2-Oxoglutarate + Ammonia + NADPH + H+ (R00248, EC 1.4.1.13, 1.4.1.3). Catalysed by glutamate dehydrogenase (NAD(P)+): FFJ24_002985; glutamate synthase (NADPH) large chain: gltB (FFJ24_008640); glutamate synthase (NADPH) small chain: FFJ24_008645.
- 5-Oxopentanoate <=> Glutarate. 5-Oxopentanoate + NAD+ + H2O <=> Glutarate + NADH + H+ (R02401, EC 1.2.1.20). Catalysed by succinate-semialdehyde dehydrogenase / glutarate-semialdehyde dehydrogenase: FFJ24_006790.
- Glutaryl-CoA <=> Crotonoyl-CoA. Glutaryl-CoA + Electron-transferring flavoprotein <=> Crotonoyl-CoA + Reduced electron-transferring flavoprotein + CO2 (R02488, EC 1.3.8.6). Catalysed by glutaryl-CoA dehydrogenase: FFJ24_009090, FFJ24_014715.
- L-2-Aminoadipate 6-semialdehyde <=> L-2-Aminoadipate (R13037). Catalysed by L-aminoadipate-semialdehyde dehydrogenase: FFJ24_020455.
- Glycine <=> L-Serine. 5,10-Methylenetetrahydrofolate + Glycine + H2O <=> Tetrahydrofolate + L-Serine (R00945, EC 2.1.2.1). Catalysed by glycine hydroxymethyltransferase: FFJ24_019605.
- Hydroxypyruvate <=> D-Glycerate. D-Glycerate + NAD+ <=> Hydroxypyruvate + NADH + H+ (R01388, EC 1.1.1.26). Catalysed by glyoxylate reductase: FFJ24_017820.
- 2-Phospho-D-glycerate <=> Phosphoenolpyruvate. 2-Phospho-D-glycerate <=> Phosphoenolpyruvate + H2O (R00658, EC 4.2.1.11). Catalysed by enolase 1/2/3: FFJ24_015885.
- Phenylacetyl-CoA <=> 2-(1,2-Epoxy-1,2-dihydrophenyl)acetyl-CoA. Phenylacetyl-CoA + Oxygen + NADPH + H+ <=> 2-(1,2-Epoxy-1,2-dihydrophenyl)acetyl-CoA + H2O + NADP+ (R09838, EC 1.14.13.149). Catalysed by ring-1,2-phenylacetyl-CoA epoxidase subunit PaaE: FFJ24_025540.
- (3S)-3-Hydroxyadipyl-CoA <=> 3-Oxoadipyl-CoA. (3S)-3-Hydroxyadipyl-CoA + NAD+ <=> 3-Oxoadipyl-CoA + NADH + H+ (R06941, EC 1.1.1.157). Catalysed by 3-hydroxybutyryl-CoA dehydrogenase: FFJ24_007300.
- 3-Oxoadipyl-CoA <=> Succinyl-CoA. Succinyl-CoA + Acetyl-CoA <=> CoA + 3-Oxoadipyl-CoA (R00829, EC 2.3.1.16). Catalysed by acetyl-CoA acyltransferase: FFJ24_018130.
- Coenzyme M 7-mercaptoheptanoylthreonine-phosphate heterodisulfide <=> Coenzyme B + Coenzyme M. Coenzyme M 7-mercaptoheptanoylthreonine-phosphate heterodisulfide + Dihydromethanophenazine <=> Coenzyme B + Coenzyme M + Methanophenazine (R04540, EC 1.8.98.1). Catalysed by heterodisulfide reductase subunit D: FFJ24_002060.
- Acetate <=> Acetyl-CoA. ATP + Acetate + CoA <=> AMP + Diphosphate + Acetyl-CoA (R00235, EC 6.2.1.1). Catalysed by acetyl-CoA synthetase: acs (FFJ24_017085).
- 10-Formyltetrahydrofolate <=> 5,10-Methenyltetrahydrofolate. 5,10-Methenyltetrahydrofolate + H2O <=> 10-Formyltetrahydrofolate + H+ (R01655, EC 3.5.4.9). Catalysed by methylenetetrahydrofolate dehydrogenase (NADP+) / methenyltetrahydrofolate cyclohydrolase: FFJ24_011435.
- 5,10-Methenyltetrahydrofolate <=> 5,10-Methylenetetrahydrofolate. 5,10-Methylenetetrahydrofolate + NADP+ <=> 5,10-Methenyltetrahydrofolate + NADPH (R01220, EC 1.5.1.5). Catalysed by methylenetetrahydrofolate dehydrogenase (NADP+) / methenyltetrahydrofolate cyclohydrolase: FFJ24_011435.
- 5,10-Methylenetetrahydrofolate <=> 5-Methyltetrahydrofolate. 5-Methyltetrahydrofolate + NAD+ <=> 5,10-Methylenetetrahydrofolate + NADH + H+ (R07168, EC 1.5.1.54). Catalysed by methylenetetrahydrofolate reductase (NADH): metF (FFJ24_024045).
- L-Aspartate <=> 4-Phospho-L-aspartate. ATP + L-Aspartate <=> ADP + 4-Phospho-L-aspartate (R00480, EC 2.7.2.4). Catalysed by aspartate kinase: FFJ24_009065, FFJ24_012365; bifunctional aspartokinase / homoserine dehydrogenase 1: thrA (FFJ24_024085).
- 4-Phospho-L-aspartate <=> L-Aspartate 4-semialdehyde. L-Aspartate 4-semialdehyde + Orthophosphate + NADP+ <=> 4-Phospho-L-aspartate + NADPH + H+ (R02291, EC 1.2.1.11). Catalysed by aspartate-semialdehyde dehydrogenase: FFJ24_015830.
- L-Ribulose 5-phosphate <=> D-Xylulose 5-phosphate (R05850, EC 5.1.3.4). Catalysed by L-ribulose-5-phosphate 4-epimerase: FFJ24_008325.
- D-Fructose 6-phosphate <=> D-Fructose 1,6-bisphosphate. ATP + D-Fructose 6-phosphate <=> ADP + D-Fructose 1,6-bisphosphate (R00756, EC 2.7.1.11). Catalysed by 6-phosphofructokinase 1: pfkA (FFJ24_001805), pfkA (FFJ24_021790).
- Oxaloacetate <=> Phosphoenolpyruvate. ATP + Oxaloacetate <=> ADP + Phosphoenolpyruvate + CO2 (R00341, EC 4.1.1.49). Catalysed by phosphoenolpyruvate carboxykinase (ATP): pckA (FFJ24_024090).
- (S)-Malate <=> Pyruvate + CO2. (S)-Malate + NADP+ <=> Pyruvate + CO2 + NADPH + H+ (R00216, EC 1.1.1.40). Catalysed by malate dehydrogenase (oxaloacetate-decarboxylating)(NADP+): FFJ24_019425.
- Thiosulfate <=> Tetrathionate. 2 Thiosulfate + Decylubiquinone <=> Tetrathionate + Decylubiquinol (R07177, EC 1.8.5.2). Catalysed by thiosulfate dehydrogenase (quinone) large subunit: FFJ24_023105.
- Acetaldehyde <=> Acetate. Acetaldehyde + NAD+ + H2O <=> Acetate + NADH + H+ (R00710, EC 1.2.1.3). Catalysed by aldehyde dehydrogenase (NAD+): FFJ24_022100.
- Acetaldehyde <=> Acetate. Acetaldehyde + NADP+ + H2O <=> Acetate + NADPH + H+ (R00711, EC 1.2.1.-). Catalysed by aldehyde dehydrogenase: FFJ24_014875.
- Glycolate <=> Glyoxylate. Glycolate + NAD+ <=> Glyoxylate + NADH + H+ (R00717, EC 1.1.1.26). Catalysed by glyoxylate reductase: FFJ24_017820.
- Fumarate + Acetoacetate <=> 4-Fumarylacetoacetate. Acetoacetate + Fumarate <=> 4-Fumarylacetoacetate + H2O (R01364, EC 3.7.1.2). Catalysed by fumarylacetoacetate (FAA) hydrolase: FFJ24_002695.
- Pyruvate <=> Phosphoenolpyruvate. ATP + Pyruvate <=> ADP + Phosphoenolpyruvate (R00200, EC 2.7.1.40). Catalysed by pyruvate kinase: pyk (FFJ24_019175).
- Pyruvate <=> Acetyl-CoA. Pyruvate + CoA + NAD+ <=> Acetyl-CoA + CO2 + NADH + H+ (R00209, EC 1.2.1.104). Catalysed by pyruvate dehydrogenase E1 component subunit alpha: pdhA (FFJ24_020255); pyruvate dehydrogenase E1 component subunit beta: FFJ24_019290; dihydrolipoyl dehydrogenase: lpdA (FFJ24_005470), lpdA (FFJ24_024720); pyruvate dehydrogenase E2 component (dihydrolipoyllysine-residue acetyltransferase): FFJ24_020260.
- Succinate semialdehyde <=> Succinate. Succinate semialdehyde + NAD+ + H2O <=> Succinate + NADH + H+ (R00713, EC 1.2.1.16). Catalysed by succinate-semialdehyde dehydrogenase / glutarate-semialdehyde dehydrogenase: FFJ24_006790.
- Succinate semialdehyde <=> Succinate. Succinate semialdehyde + NADP+ + H2O <=> Succinate + NADPH + H+ (R00714, EC 1.2.1.16, 1.2.1.79). Catalysed by succinate-semialdehyde dehydrogenase / glutarate-semialdehyde dehydrogenase: FFJ24_006790.
- (S)-3-Hydroxybutanoyl-CoA <=> Acetoacetyl-CoA. (S)-3-Hydroxybutanoyl-CoA + NADP+ <=> Acetoacetyl-CoA + NADPH + H+ (R01976, EC 1.1.1.157). Catalysed by 3-hydroxybutyryl-CoA dehydrogenase: FFJ24_007300.
- L-Glutamate <=> L-Glutamine. 2 L-Glutamate + NADP+ <=> L-Glutamine + 2-Oxoglutarate + NADPH + H+ (R00114, EC 1.4.1.13). Catalysed by glutamate synthase (NADPH) large chain: gltB; glutamate synthase (NADPH) small chain: FFJ24_008645.
- L-Glutamate <=> 2-Oxoglutarate. L-Glutamate + NAD+ + H2O <=> 2-Oxoglutarate + Ammonia + NADH + H+ (R00243, EC 1.4.1.3). Catalysed by glutamate dehydrogenase (NAD(P)+): FFJ24_002985.
- 2-Oxoglutarate <=> Succinyl-CoA. 2-Oxoglutarate + CoA + NAD+ <=> Succinyl-CoA + CO2 + NADH + H+ (R08549, EC 1.2.1.105). Catalysed by 2-oxoglutarate dehydrogenase E1 component: FFJ24_018080; dihydrolipoyl dehydrogenase: lpdA; 2-oxoglutarate dehydrogenase E2 component (dihydrolipoamide succinyltransferase): FFJ24_011105, odhB (FFJ24_018075).
